A KEGG organism pathway
Organism: Leishmania enriettii (Eukaryotes > Protists > Euglenozoa > Kinetoplasts)
The steps and any description are KEGG's general ones. This genome's genes are matched to them by orthology.

Reaction sequence 1
1. ADP => dADP. dADP + Thioredoxin disulfide + H2O <=> Thioredoxin + ADP (R02017, EC 1.17.4.1). Catalysed by ribonucleoside-diphosphate reductase subunit M1: CUR178_04446 (94171664); ribonucleoside-diphosphate reductase subunit M2: CUR178_03423 (94170666), CUR178_03686 (94170926).
2. dADP <=> dATP. ATP + dADP <=> ADP + dATP (R01137, EC 2.7.4.6). Catalysed by nucleoside-diphosphate kinase: CUR178_01171 (94168456), CUR178_01593 (94168872), CUR178_02431 (94169697).
3. New starting compound: GDP => dGDP. dGDP + Thioredoxin disulfide + H2O <=> GDP + Thioredoxin (R02019, EC 1.17.4.1). Catalysed by ribonucleoside-diphosphate reductase subunit M1: CUR178_04446; ribonucleoside-diphosphate reductase subunit M2: CUR178_03423, CUR178_03686.
4. dGDP <=> dGTP. ATP + dGDP <=> ADP + dGTP (R01857, EC 2.7.4.6). Catalysed by nucleoside-diphosphate kinase: CUR178_01171, CUR178_01593, CUR178_02431.
5. New starting compound: CDP => dCDP. dCDP + Thioredoxin disulfide + H2O <=> Thioredoxin + CDP (R02024, EC 1.17.4.1). Catalysed by ribonucleoside-diphosphate reductase subunit M1: CUR178_04446; ribonucleoside-diphosphate reductase subunit M2: CUR178_03423, CUR178_03686.
6. dCDP <=> dCTP. ATP + dCDP <=> ADP + dCTP (R02326, EC 2.7.4.6). Catalysed by nucleoside-diphosphate kinase: CUR178_01171, CUR178_01593, CUR178_02431.
7. New starting compound: UDP <=> dUDP. dUDP + Thioredoxin disulfide + H2O <=> Thioredoxin + UDP (R02018, EC 1.17.4.1). Catalysed by ribonucleoside-diphosphate reductase subunit M1: CUR178_04446; ribonucleoside-diphosphate reductase subunit M2: CUR178_03423, CUR178_03686.
8. dUDP <=> dUTP. ATP + dUDP <=> ADP + dUTP (R02331, EC 2.7.4.6). Catalysed by nucleoside-diphosphate kinase: CUR178_01171, CUR178_01593, CUR178_02431.

Reaction sequence 2
1. UDP <=> dUDP. Reaction R02018 (CUR178_04446, CUR178_03423, CUR178_03686), as in step 7 of reaction sequence 1.
2. dUDP <=> dUTP. Reaction R02331 (CUR178_01171, CUR178_01593, CUR178_02431), as in step 8 of reaction sequence 1.
3. dUTP => dUMP. dUTP + H2O <=> dUMP + Diphosphate (R02100, EC 3.6.1.23). Catalysed by dUTP diphosphatase: CUR178_07486 (94174637).
4. dUMP => dTMP. dUMP + 5,10-Methylenetetrahydrofolate <=> Dihydrofolate + dTMP (R02101, EC 2.1.1.45). Catalysed by dihydrofolate reductase / thymidylate synthase: CUR178_07528 (94174679).
5. dTMP => dTDP. ATP + dTMP <=> ADP + dTDP (R02094, EC 2.7.4.9). Catalysed by dTMP kinase: CUR178_07295 (94174451).
6. dTDP <=> dTTP. ATP + dTDP <=> ADP + dTTP (R02093, EC 2.7.4.6). Catalysed by nucleoside-diphosphate kinase: CUR178_01171, CUR178_01593, CUR178_02431.

Reaction sequence 3
1. IMP => Xanthosine 5'-phosphate. IMP + NAD+ + H2O <=> Xanthosine 5'-phosphate + NADH + H+ (R01130, EC 1.1.1.205). Catalysed by IMP dehydrogenase: CUR178_06518 (94173695).
2. Xanthosine 5'-phosphate => GMP. ATP + Xanthosine 5'-phosphate + Ammonia <=> AMP + Diphosphate + GMP (R01230, EC 6.3.5.2). Catalysed by GMP synthase (glutamine-hydrolysing): CUR178_03307 (94170552). Alternatively: ATP + Xanthosine 5'-phosphate + L-Glutamine + H2O <=> AMP + Diphosphate + GMP + L-Glutamate (R01231, EC 6.3.5.2). Catalysed by GMP synthase (glutamine-hydrolysing): CUR178_03307.
3. GMP <=> GDP. ATP + GMP <=> ADP + GDP (R00332, EC 2.7.4.8). Catalysed by guanylate kinase: CUR178_00233 (94167534), CUR178_01867 (94169143).
4. GDP <=> GTP. ATP + GDP <=> ADP + GTP (R00330, EC 2.7.4.6). Catalysed by nucleoside-diphosphate kinase: CUR178_01171, CUR178_01593, CUR178_02431.

Reaction sequence 4
1. IMP => N6-(1,2-Dicarboxyethyl)-AMP. GTP + IMP + L-Aspartate <=> GDP + Orthophosphate + N6-(1,2-Dicarboxyethyl)-AMP (R01135, EC 6.3.4.4). Catalysed by adenylosuccinate synthase: CUR178_07826 (94174973).
2. N6-(1,2-Dicarboxyethyl)-AMP => AMP. N6-(1,2-Dicarboxyethyl)-AMP <=> Fumarate + AMP (R01083, EC 4.3.2.2). Catalysed by adenylosuccinate lyase: CUR178_07942 (94175087).
3. AMP <=> ADP. ATP + AMP <=> 2 ADP (R00127, EC 2.7.4.3). Catalysed by adenylate kinase: CUR178_00137 (94167440), CUR178_01339 (94168621), CUR178_05352 (94172554), CUR178_06284 (94173464), CUR178_07995 (94175140); adenylate kinase: CUR178_03091 (94170338).
4. ADP <=> ATP. ATP + NDP <=> ADP + Nucleoside triphosphate (R00331, EC 2.7.4.6). Catalysed by nucleoside-diphosphate kinase: CUR178_01171, CUR178_01593, CUR178_02431.

Reaction sequence 5 (genes listed for only part of it)
1. UMP <=> UDP. Reaction R00158. No gene is listed for this step.
2. UDP <=> UTP. ATP + UDP <=> ADP + UTP (R00156, EC 2.7.4.6). Catalysed by nucleoside-diphosphate kinase: CUR178_01171, CUR178_01593, CUR178_02431.
3. UTP => CTP. ATP + UTP + Ammonia <=> ADP + Orthophosphate + CTP (R00571, EC 6.3.4.2). Catalysed by CTP synthase: CUR178_05832 (94173021). Alternatively: ATP + UTP + L-Glutamine + H2O <=> ADP + Orthophosphate + CTP + L-Glutamate (R00573, EC 6.3.4.2). Catalysed by CTP synthase: CUR178_05832.
4. CTP <=> CDP. ATP + CDP <=> ADP + CTP (R00570, EC 2.7.4.6). Catalysed by nucleoside-diphosphate kinase: CUR178_01171, CUR178_01593, CUR178_02431.

Further reactions
- AMP => IMP. AMP + H2O <=> IMP + Ammonia (R00181, EC 3.5.4.6). Catalysed by AMP deaminase: CUR178_01263 (94168547), CUR178_02388 (94169657).
- Adenosine => Inosine. Adenosine + H2O <=> Inosine + Ammonia (R01560, EC 3.5.4.4). Catalysed by adenosine deaminase: CUR178_00975 (94168262).
- Guanine => Xanthine. Guanine + H2O <=> Xanthine + Ammonia (R01676, EC 3.5.4.3). Catalysed by guanine deaminase: CUR178_04144 (94171365).
- Adenine <=> AMP. AMP + Diphosphate <=> Adenine + 5-Phospho-alpha-D-ribose 1-diphosphate (R00190, EC 2.4.2.7). Catalysed by adenine phosphoribosyltransferase: CUR178_03757 (94170996).
- Hypoxanthine => IMP. IMP + Diphosphate <=> Hypoxanthine + 5-Phospho-alpha-D-ribose 1-diphosphate (R01132, EC 2.4.2.8). Catalysed by hypoxanthine phosphoribosyltransferase: CUR178_06235 (94173418).
- GDP => GMP. GDP + H2O <=> GMP + Orthophosphate (R00328, EC 3.6.1.6). Catalysed by ectonucleoside triphosphate diphosphohydrolase 5/6: CUR178_06665 (94173835).
- GMP => IMP. IMP + Ammonia + NADP+ <=> GMP + NADPH + H+ (R01134, EC 1.7.1.7). Catalysed by GMP reductase: CUR178_06047 (94173232).
- dGMP => Deoxyguanosine. dGMP + H2O <=> Deoxyguanosine + Orthophosphate (R01968, EC 3.1.3.89). Catalysed by 5'-deoxynucleotidase: CUR178_01195 (94168480).
- Guanine => GMP. GMP + Diphosphate <=> Guanine + 5-Phospho-alpha-D-ribose 1-diphosphate (R01229, EC 2.4.2.8). Catalysed by hypoxanthine phosphoribosyltransferase: CUR178_06235.
- dGMP <=> dGDP. ATP + dGMP <=> ADP + dGDP (R02090, EC 2.7.4.8). Catalysed by guanylate kinase: CUR178_00233, CUR178_01867.
- Uracil => UMP. UMP + Diphosphate <=> Uracil + 5-Phospho-alpha-D-ribose 1-diphosphate (R00966, EC 2.4.2.9). Catalysed by uracil phosphoribosyltransferase: CUR178_01430 (94168710).
- Uridine => Uracil. Uridine + H2O <=> Uracil + D-Ribose (R01080, EC 3.2.2.3). Catalysed by inosine/uridine nucleosidase: CUR178_07117 (94174276).
- Cytidine => Uridine. Cytidine + H2O <=> Uridine + Ammonia (R01878, EC 3.5.4.5). Catalysed by cytidine deaminase: CUR178_06003 (94173188).
- dUMP => dUDP. ATP + dUMP <=> ADP + dUDP (R02098, EC 2.7.4.9). Catalysed by dTMP kinase: CUR178_07295.
- dUMP => Deoxyuridine. dUMP + H2O <=> Deoxyuridine + Orthophosphate (R02102, EC 3.1.3.89). Catalysed by 5'-deoxynucleotidase: CUR178_01195.
- Deoxyuridine => dUMP. ATP + Deoxyuridine <=> ADP + dUMP (R02099, EC 2.7.1.21). Catalysed by thymidine kinase: CUR178_06280 (94173460).
- dCMP => Deoxycytidine. dCMP + H2O <=> Deoxycytidine + Orthophosphate (R01664, EC 3.1.3.89). Catalysed by 5'-deoxynucleotidase: CUR178_01195.
- Deoxycytidine => Deoxyuridine. Deoxycytidine + H2O <=> Deoxyuridine + Ammonia (R02485, EC 3.5.4.5). Catalysed by cytidine deaminase: CUR178_06003.
- dTMP => Thymidine. dTMP + H2O <=> Thymidine + Orthophosphate (R01569, EC 3.1.3.89). Catalysed by 5'-deoxynucleotidase: CUR178_01195.
- Thymidine => dTMP. ATP + Thymidine <=> ADP + dTMP (R01567, EC 2.7.1.21). Catalysed by thymidine kinase: CUR178_06280.
- Inosine => Hypoxanthine. Inosine + H2O <=> Hypoxanthine + D-Ribose (R01770, EC 3.2.2.1, 3.2.2.2). Catalysed by purine nucleosidase: CUR178_04338 (94171556); inosine/uridine nucleosidase: CUR178_07117.
- Adenosine <=> AMP. ATP + Adenosine <=> ADP + AMP (R00185, EC 2.7.1.20). Catalysed by adenosine kinase: CUR178_01655 (94168933), CUR178_02997 (94170245), CUR178_02998 (94170246).
- Adenosine => Adenine. Adenosine + H2O <=> Adenine + D-Ribose (R01245, EC 3.2.2.1). Catalysed by purine nucleosidase: CUR178_04338.
- Xanthine => Xanthosine 5'-phosphate. Xanthosine 5'-phosphate + Diphosphate <=> Xanthine + 5-Phospho-alpha-D-ribose 1-diphosphate (R02142, EC 2.4.2.8). Catalysed by hypoxanthine phosphoribosyltransferase: CUR178_06235.
- Xanthosine => Xanthine. Xanthosine + H2O <=> Xanthine + D-Ribose (R02143, EC 3.2.2.1). Catalysed by purine nucleosidase: CUR178_04338.
- Guanosine => Guanine. Guanosine + H2O <=> Guanine + D-Ribose (R01677, EC 3.2.2.1). Catalysed by purine nucleosidase: CUR178_04338.
- XTP => Xanthosine 5'-phosphate. XTP + H2O <=> Xanthosine 5'-phosphate + Diphosphate (R02720, EC 3.6.1.66). Catalysed by XTP/dITP diphosphohydrolase: CUR178_00500 (94167793).
- dIDP <=> dITP. ATP + dIDP <=> ADP + dITP (R03530, EC 2.7.4.6). Catalysed by nucleoside-diphosphate kinase: CUR178_01171, CUR178_01593, CUR178_02431.
- dITP => 2'-Deoxyinosine 5'-phosphate. dITP + H2O <=> 2'-Deoxyinosine 5'-phosphate + Diphosphate (R03531, EC 3.6.1.66). Catalysed by XTP/dITP diphosphohydrolase: CUR178_00500.
- 2'-Deoxyinosine 5'-phosphate => Deoxyinosine. 2'-Deoxyinosine 5'-phosphate + H2O <=> Deoxyinosine + Orthophosphate (R12958, EC 3.1.3.89). Catalysed by 5'-deoxynucleotidase: CUR178_01195.
- IDP <=> ITP. ATP + IDP <=> ADP + ITP (R00722, EC 2.7.4.6). Catalysed by nucleoside-diphosphate kinase: CUR178_01171, CUR178_01593, CUR178_02431.
- IDP => IMP. IDP + H2O <=> IMP + Orthophosphate (R00961, EC 3.6.1.6). Catalysed by ectonucleoside triphosphate diphosphohydrolase 5/6: CUR178_06665.
- dAMP <=> dADP. ATP + dAMP <=> ADP + dADP (R01547, EC 2.7.4.3). Catalysed by adenylate kinase: CUR178_00137, CUR178_01339, CUR178_05352, CUR178_06284, CUR178_07995; adenylate kinase: CUR178_03091.
- dAMP => Deoxyadenosine. dAMP + H2O <=> Deoxyadenosine + Orthophosphate (R02088, EC 3.1.3.89). Catalysed by 5'-deoxynucleotidase: CUR178_01195.
- Deoxyadenosine => Deoxyinosine. Deoxyadenosine + H2O <=> Deoxyinosine + Ammonia (R02556, EC 3.5.4.4). Catalysed by adenosine deaminase: CUR178_00975.

The pathway described above: Nucleotide metabolism - Leishmania enriettii
KEGG pathway lenr01232
Class: Pathway map

Modules complete in this genome
- Adenine ribonucleotide biosynthesis, IMP => ADP,ATP (M00049)
- Guanine ribonucleotide biosynthesis, IMP => GDP,GTP (M00050)
- Deoxyribonucleotide biosynthesis, ADP/GDP/CDP/UDP => dATP/dGTP/dCTP/dUTP (M00053)
- Pyrimidine deoxyribonucleotide biosynthesis, UDP => dTTP (M00938)
